SRR9222136.asm1 (Gibbons-Lab/2021_microbiome_course_data): Alanine and Aspartate Metabolism
Organism: an organism or community that the file does not name
9 reactions and 16 genes.
The model file names no subsystems; reactions are grouped by the subsystem or pathway that their identifiers have in BiGG, VMH, KEGG or MetaCyc, so a group may be only a fragment of its pathway.

1. Alanine racemase (ALAR), EC 5.1.1.1
   L-Alanine <=> D-Alanine  (cytosol)
   Genes: k141_49_3 or k141_59_213
   Rhea 20249, 20250; KEGG R00401; MetaNetX MNXR95693

2. L-alanine transaminase (ALATA_L), EC 2.6.1.2
   2-Oxoglutarate + L-Alanine <=> L-Glutamate + Pyruvate  (cytosol)
   Genes: k141_19_198 or k141_59_97 or k141_60_36 or k141_60_87
   Rhea 19453, 19454; KEGG R00258; MetaNetX MNXR95698

3. Aspartate transaminase (ASPTA), EC 2.6.1.1
   2-Oxoglutarate + L-Aspartate <=> L-Glutamate + Oxaloacetate  (cytosol)
   Genes: k141_59_97 or k141_60_36 or k141_73_273 or k141_73_378 or k141_77_265
   Rhea 21824, 21825; KEGG R00355; MetaNetX MNXR96079

4. L-asparaginase (ASNNpp), EC 3.5.1.1, 3.5.1.38, 3.5.5.4
   L-Asparagine + H2O => L-Aspartate + Ammonium  (periplasm)
   Genes: k141_40_87
   Rhea 21016, 21017; KEGG R00485; MetaNetX MNXR96056

5. L-asparaginase (ASNN), EC 3.5.1.1, 3.5.1.38, 3.5.5.4
   L-Asparagine + H2O => L-Aspartate + Ammonium  (cytosol)
   Genes: k141_32_60 or k141_40_87 or k141_44_301
   Rhea 21016, 21017; KEGG R00485; MetaNetX MNXR96056

6. Asparagine synthase (glutamine-hydrolysing) (ASNS1), EC 6.3.5.4
   L-Aspartate + ATP + L-Glutamine + H2O => AMP + L-Asparagine + L-Glutamate + H+ + Diphosphate  (cytosol)
   Genes: k141_19_201 or k141_44_301
   Rhea 12228, 12229; KEGG R00578; MetaNetX MNXR96059

7. Asparagine synthetase (ASNS2), EC 6.3.1.1, 6.3.5.4
   L-Aspartate + ATP + Ammonium => AMP + L-Asparagine + H+ + Diphosphate  (cytosol)
   Genes: k141_19_201 or k141_44_272
   Rhea 11372, 11373; KEGG R00483; MetaNetX MNXR96060

8. L-aspartate oxidase (ASPO1), EC 1.4.3.16, 1.4.3.2
   L-Aspartate + H2O + O2 => Hydrogen peroxide + Ammonium + Oxaloacetate  (cytosol)
   Genes: k141_78_88
   Rhea 19025, 19026; KEGG R00357; MetaNetX MNXR96088

9. L-aspartase (ASPT), EC 4.3.1.1
   L-Aspartate => Fumarate + Ammonium  (cytosol)
   Genes: k141_70_94
   Rhea 16601, 16602; KEGG R00490; MetaNetX MNXR96099